Fe(II) oxidation in an organism that the file does not name
Subsystem of halo_metacyc_kegg (Halo-GEM), a genome-scale metabolic model of an organism that the file does not name. It holds 3 reactions and 13 genes.

- 4 A-REDUCED-TORY-PROTEIN + oxygen + 4 H+ → 4 Cytochromes-C-Oxidized + 2 H2O in the system. cytochrome c oxidase;cytochrome oxidase (EC 7.1.1.9), encoded by TD01GL001364 or TD01GL001365 or TD01GL001716 or TD01GL001717 or TD01GL001719 or TD01GL003035 or TD01GL003036 or TD01GL003038.
- 2 Cytochromes-C-Oxidized + UQH2 ⇌ 2 H+ + 2 A-REDUCED-TORY-PROTEIN + UQ in the system. ubiquinol--cytochrome-c reductase (EC 7.1.1.8), encoded by TD01GL002318 or TD01GL002319 or TD01GL002320.
- NADH + H+ + UQ ⇌ NAD+ + UQH2 in the system. NADH dehydrogenase;NADH-ubiquinone oxidoreductase;proton-translocating NADH-quinone oxidoreductase;NADH:ubiquinone oxidoreductase (H+-transporting) (EC 7.1.1.2), encoded by TD01GL000065 or TD01GL002642.